C_beijerinckii_13821 (DriesClose/Validation-PaRMMoSaHN): mycobacterial sulfolipid biosynthesis
Organism: an organism or community that the file does not name
6 reactions and 2 genes.

reaction | equation | compartment | EC | gene rule | PMID
Dodecanoyl-[acyl-carrier-protein] hydrolase | H2O + Dodecanoyl-ACP → H+ + ACP + ddca | cytosol | 3.1.2.21 | EGBHEG_07090 or EGBHEG_20760 | -
fatty-acyl-ACP hydrolase | H2O + Decanoyl-ACP → H+ + ACP + Decanoate | cytosol | 3.1.2.14 | - | -
fatty-acyl-ACP hydrolase | H2O + Myristoyl-ACP → H+ + ACP + Myristic acid | cytosol | 3.1.2.14 | - | -
fatty-acyl-ACP hydrolase | H2O + Octanoyl-ACP → H+ + ACP + octanoate | cytosol | 3.1.2.14 | - | -
fatty-acyl-ACP hydrolase | H2O + Octadecanoyl-ACP → H+ + ACP + ocdca | cytosol | 3.1.2.14 | - | -
RXN-9548 | H2O + Stearoyl-[acyl-carrier protein] → H+ + ACP + ocdca | cytosol | 3.1.2.14 | - | -